Oxidative phosphorylation in Saccharomyces cerevisiae S288C
Subsystem of Model Exported from COBRA Toolbox (hongzhonglu/yeast_GEM_multi_omics_analysis), a genome-scale metabolic model of Saccharomyces cerevisiae S288C. It holds 12 reactions and 55 genes.

1. ATP synthase (r_0226)
   ADP + 3 H+ + phosphate → ATP + 2 H+ + H2O  (cytoplasm)
   Genes: ATP8 [Q0080] and ATP6 [Q0085] and OLI1 [Q0130] and ATP1 [YBL099W] and ATP3 [YBR039W] and ATP16 [YDL004W] and ATP5 [YDR298C] and ATP17 [YDR377W] and ATP2 [YJR121W] and ATP7 [YKL016C] and ATP14 [YLR295C] and ATP18 [YML081C-A] and ATP4 [YPL078C] and ATP15 [YPL271W] and TIM11 [YDR322C-A] and ATP20 [YPR020W] and ATP19 [YOL077W-A]

2. inorganic diphosphatase (r_0568)
   diphosphate + H2O → H+ + 2 phosphate  (cytoplasm)
   Genes: IPP1 [YBR011C]

3. inorganic diphosphatase (r_0569)
   diphosphate + H2O → H+ + 2 phosphate  (cytoplasm)
   Genes: PPA2 [YMR267W]

4. NADH dehydrogenase, cytosolic/mitochondrial (r_0770)
   H+ + NADH + ubiquinone-6 → NAD + ubiquinol-6  (cytoplasm)
   Genes: NDE2 [YDL085W] or NDE1 [YMR145C]

5. NADH:ubiquinone oxidoreductase (r_0773)
   H+ + NADH + ubiquinone-6 → NAD + ubiquinol-6  (cytoplasm)
   Genes: NDI1 [YML120C]

6. polyphosphate polymerase, c (r_4722)
   2 ATP + H2O → 2 ADP + H+ + polyphosphate  (cytoplasm)
   Genes: VTC4 [YJL012C]
   Note: Volatile esters and polyphosphate curation (PR #337)

7. polyphosphate phosphohydrolase, v (r_4723)
   H2O + polyphosphate ⇌ H+ + 2 phosphate  (cytoplasm)
   Genes: PPX1 [YHR201C] or PPN1 [YDR452W]
   Note: Volatile esters and polyphosphate curation (PR #337)

8. polyphosphate phosphohydrolase, m (r_4724)
   H2O + polyphosphate ⇌ H+ + 2 phosphate  (cytoplasm)
   Genes: PPX1 [YHR201C] or PPN1 [YDR452W]
   Note: Volatile esters and polyphosphate curation (PR #337)

9. polyphosphate phosphohydrolase, n (r_4725)
   H2O + polyphosphate ⇌ H+ + 2 phosphate  (cytoplasm)
   Genes: PPX1 [YHR201C] or PPN1 [YDR452W]
   Note: Volatile esters and polyphosphate curation (PR #337)

10. ferrocytochrome-c:oxygen oxidoreductase (r_0438)
   ferrocytochrome c + 1.266 H+ + 0.25 oxygen → ferricytochrome c + 0.633 H+ + 0.5 H2O  (cytoplasm)
   Genes: (COX1 [Q0045] and COX2 [Q0250] and COX3 [Q0275] and COX9 [YDL067C] and CYC7 [YEL039C] and COX4 [YGL187C] and COX13 [YGL191W] and COX6 [YHR051W] and COX5B [YIL111W] and COX12 [YLR038C] and COX8 [YLR395C] and COX7 [YMR256C]) or (COX1 [Q0045] and COX2 [Q0250] and COX3 [Q0275] and COX9 [YDL067C] and CYC7 [YEL039C] and COX4 [YGL187C] and COX13 [YGL191W] and COX6 [YHR051W] and COX12 [YLR038C] and COX8 [YLR395C] and COX7 [YMR256C] and COX5A [YNL052W]) or (COX1 [Q0045] and COX2 [Q0250] and COX3 [Q0275] and COX9 [YDL067C] and COX4 [YGL187C] and COX13 [YGL191W] and COX6 [YHR051W] and COX5B [YIL111W] and CYC1 [YJR048W] and COX12 [YLR038C] and COX8 [YLR395C] and COX7 [YMR256C]) or (COX1 [Q0045] and COX2 [Q0250] and COX3 [Q0275] and COX9 [YDL067C] and COX4 [YGL187C] and COX13 [YGL191W] and COX6 [YHR051W] and CYC1 [YJR048W] and COX12 [YLR038C] and COX8 [YLR395C] and COX7 [YMR256C] and COX5A [YNL052W]) or (COX1 [Q0045] and COX2 [Q0250] and COX3 [Q0275] and COX9 [YDL067C] and COX23 [YHR116W] and COX20 [YDR231C] and COX18 [YGR062C] and COX16 [YJL003W] and COX11 [YPL132W] and COX19 [YLL018C-A])
   Note: MetaNetX ID curated (PR #220)

11. ubiquinol:ferricytochrome c reductase (r_0439)
   2 ferricytochrome c + 1.266 H+ + ubiquinol-6 → 2 ferrocytochrome c + 2.532 H+ + ubiquinone-6  (cytoplasm)
   Genes: (COB [Q0105] and COR1 [YBL045C] and QCR7 [YDR529C] and RIP1 [YEL024W] and CYC7 [YEL039C] and QCR6 [YFR033C] and QCR9 [YGR183C] and QCR10 [YHR001W-A] and QCR8 [YJL166W] and CYT1 [YOR065W] and QCR2 [YPR191W]) or (COB [Q0105] and COR1 [YBL045C] and QCR7 [YDR529C] and RIP1 [YEL024W] and QCR6 [YFR033C] and QCR9 [YGR183C] and QCR10 [YHR001W-A] and QCR8 [YJL166W] and CYC1 [YJR048W] and CYT1 [YOR065W] and QCR2 [YPR191W])

12. thiosulfate:ferricytochrome-c oxidoreductase (r_4382)
   2 ferricytochrome c + 2 thiosulfate ⇌ 2 ferrocytochrome c + tetrathionate  (cytoplasm)
   Note: added after the Biolog update (PR #149); R00029;tetrathionate_S Source | MetaNetX ID curated (PR #220) | KEGG ID curated (PR #220) | model.S(2597,3743) curated (PR #222) | model.S(2598,3743) curated (PR #222)

Genes: ATP8, ATP6, OLI1, ATP1, ATP3, ATP16, ATP5, ATP17, ATP2, ATP7, ATP14, ATP18, ATP4, ATP15, TIM11, ATP20, ATP19, COX1, COX2, COX3, COX9, CYC7, COX4, COX13, COX6, COX5B, COX12, COX8, COX7, COX5A, CYC1, COX23, COX20, COX18, COX16, COX11, COX19, COB, COR1, QCR7, RIP1, QCR6, QCR9, QCR10, QCR8, CYT1, QCR2, IPP1, PPA2, NDE2, NDE1, NDI1, VTC4, PPX1, PPN1